Organism: Helicobacter pylori HPAG1
Category: Metabolite Pathway / Metabolic
Propagated by homology from SMP0002088

Description:
Purine ribonucleoside degradation leads to the production of alpha-D-ribose-1-phosphate. Xanthosine is transported into the cytosol through a xapB. Once in the cytosol xanthosine interacts with phosphate through a xanthosine phosphorylase resulting in the release of a xanthine and a alpha-D-ribose-1-phosphate. Adenosine is transported through a nupC or a nupG transporter, once inside the cytosol it can either react with a phosphate through a adenosine phosphorylase resultin in the release of a adenine and an alpha-D-ribose-1-phosphate. Adenosine reacts with water and hydrogen ion through a adenosine deaminase resulting in the release of ammonium and inosine. Inosine reacts with phosphate through a inosine phosphorylase resulting in the release of a hypoxanthine and an alpha-D-ribose-1-phosphate. Guanosine reacts with a phosphate through a guanosine phosphorylase resulting in the release of a guanine and a alpha-D-ribose-1-phosphate.

Pathway: Purine Ribonucleosides Degradation (SMP0485704)